A KEGG organism pathway
Organism: Achromobacter sp. ES-001 (Prokaryotes > Bacteria > Betaproteobacteria > Achromobacter)
The steps and any description are KEGG's general ones. This genome's genes are matched to them by orthology.

Reaction sequence 1:
Step 1: D-Fructose 6-phosphate + D-Glyceraldehyde 3-phosphate <=> D-Erythrose 4-phosphate + D-Xylulose 5-phosphate (R01067, EC 2.2.1.1). Catalysed by transketolase: KYT87_20935, KYT87_20940, tkt (KYT87_22880).
Step 2: D-Erythrose 4-phosphate + D-Fructose 6-phosphate <=> Sedoheptulose 7-phosphate + D-Glyceraldehyde 3-phosphate. Sedoheptulose 7-phosphate + D-Glyceraldehyde 3-phosphate <=> D-Erythrose 4-phosphate + D-Fructose 6-phosphate (R08575, EC 2.2.1.2). Catalysed by transaldolase: tal (KYT87_22305).
Step 3: Sedoheptulose 7-phosphate + D-Glyceraldehyde 3-phosphate <=> D-Ribose 5-phosphate + D-Xylulose 5-phosphate (R01641, EC 2.2.1.1). Catalysed by transketolase: KYT87_20935, KYT87_20940, tkt.
Step 4: D-Xylulose 5-phosphate <=> D-Ribulose 5-phosphate. D-Ribulose 5-phosphate <=> D-Xylulose 5-phosphate (R01529, EC 5.1.3.1). Catalysed by ribulose-phosphate 3-epimerase: rpe (KYT87_01665).
Step 5: D-Ribulose 5-phosphate <=> D-Ribose 5-phosphate. D-Ribose 5-phosphate <=> D-Ribulose 5-phosphate (R01056, EC 5.3.1.6). Catalysed by ribose 5-phosphate isomerase A: rpiA (KYT87_08615).

Reaction sequence 2 (genes listed for only part of it):
Step 1: beta-D-Glucose 6-phosphate => D-Glucono-1,5-lactone 6-phosphate. Reaction R02736 or R10907. No gene is listed for this step.
Step 2: D-Glucono-1,5-lactone 6-phosphate => 6-Phospho-D-gluconate. D-Glucono-1,5-lactone 6-phosphate + H2O <=> 6-Phospho-D-gluconate (R02035, EC 3.1.1.31). Catalysed by 6-phosphogluconolactonase: KYT87_18150, KYT87_23705.
Step 3: 6-Phospho-D-gluconate => D-Ribulose 5-phosphate. Reaction R01528 or R10221. No gene is listed for this step.
Step 4: D-Ribulose 5-phosphate <=> D-Xylulose 5-phosphate. Reaction R01529 (rpe), as in step 4 of reaction sequence 1.
Step 5: From the product of step 3: D-Ribulose 5-phosphate <=> D-Ribose 5-phosphate. Reaction R01056 (rpiA), as in step 5 of reaction sequence 1.
Step 6: D-Ribose 5-phosphate + D-Xylulose 5-phosphate <=> Sedoheptulose 7-phosphate + D-Glyceraldehyde 3-phosphate. Reaction R01641 (KYT87_20935, KYT87_20940, tkt), as in step 3 of reaction sequence 1.
Step 7: Sedoheptulose 7-phosphate + D-Glyceraldehyde 3-phosphate <=> D-Erythrose 4-phosphate + D-Fructose 6-phosphate. Reaction R08575 (tal), as in step 2 of reaction sequence 1.
Step 8: D-Erythrose 4-phosphate + D-Xylulose 5-phosphate <=> D-Fructose 6-phosphate + D-Glyceraldehyde 3-phosphate. Reaction R01067 (KYT87_20935, KYT87_20940, tkt), as in step 1 of reaction sequence 1.
Step 9: D-Fructose 6-phosphate <=> alpha-D-Glucose 6-phosphate. alpha-D-Glucose 6-phosphate <=> D-Fructose 6-phosphate (R13199, EC 5.3.1.9). Catalysed by glucose-6-phosphate isomerase: pgi (KYT87_18835), pgi (KYT87_25250), pgi (KYT87_28845).
Step 10: alpha-D-Glucose 6-phosphate <=> beta-D-Glucose 6-phosphate (R02739, EC 5.3.1.9). Catalysed by glucose-6-phosphate isomerase: pgi.

Further reactions:
- D-Fructose 1,6-bisphosphate <=> D-Glyceraldehyde 3-phosphate. D-Fructose 1,6-bisphosphate <=> Glycerone phosphate + D-Glyceraldehyde 3-phosphate (R01068, EC 4.1.2.13). Catalysed by fructose-bisphosphate aldolase, class II: fba (KYT87_22650).
- 2-Dehydro-3-deoxy-6-phospho-D-gluconate <=> D-Glyceraldehyde 3-phosphate + Pyruvate (R05605, EC 4.1.2.14). Catalysed by 2-dehydro-3-deoxyphosphogluconate aldolase / (4S)-4-hydroxy-2-oxoglutarate aldolase: KYT87_04230.
- D-Ribose 5-phosphate <=> 5-Phospho-alpha-D-ribose 1-diphosphate. ATP + D-Ribose 5-phosphate <=> AMP + 5-Phospho-alpha-D-ribose 1-diphosphate (R01049, EC 2.7.6.1). Catalysed by ribose-phosphate pyrophosphokinase: KYT87_23875, KYT87_25105.
- 2-Dehydro-3-deoxy-D-gluconate => 2-Dehydro-3-deoxy-6-phospho-D-gluconate. ATP + 2-Dehydro-3-deoxy-D-gluconate <=> ADP + 2-Dehydro-3-deoxy-6-phospho-D-gluconate (R01541, EC 2.7.1.45). Catalysed by 2-dehydro-3-deoxygluconokinase: KYT87_04235.
- D-Fructose 1,6-bisphosphate => D-Fructose 6-phosphate. D-Fructose 1,6-bisphosphate + H2O <=> D-Fructose 6-phosphate + Orthophosphate (R00762, EC 3.1.3.11). Catalysed by fructose-1,6-bisphosphatase I: KYT87_08135.
- alpha-D-Glucose 6-phosphate <=> beta-D-Fructose 6-phosphate (R02740, EC 5.3.1.9). Catalysed by glucose-6-phosphate isomerase: pgi.
- D-Gluconic acid => 2-Keto-D-gluconic acid. D-Gluconic acid + FAD <=> 2-Keto-D-gluconic acid + FADH2 (R01741, EC 1.1.99.3). Catalysed by gluconate 2-dehydrogenase alpha chain: KYT87_12315, KYT87_14120; gluconate 2-dehydrogenase gamma chain: KYT87_12310, KYT87_14125.
- D-Glucono-1,5-lactone => D-Gluconic acid. D-Glucono-1,5-lactone + H2O <=> D-Gluconic acid (R01519, EC 3.1.1.17). Catalysed by gluconolactonase: KYT87_14830, KYT87_15625.
- alpha-D-Ribose 1-phosphate <=> D-Ribose 5-phosphate (R01057, EC 5.4.2.2). Catalysed by phosphomannomutase / phosphoglucomutase: KYT87_18840, KYT87_25245.
- beta-D-Glucose <=> D-Glucono-1,5-lactone. beta-D-Glucose + NAD+ <=> D-Glucono-1,5-lactone + NADH + H+ (R01520, EC 1.1.1.47). Catalysed by glucose 1-dehydrogenase: KYT87_24185.
- beta-D-Glucose <=> D-Glucono-1,5-lactone. beta-D-Glucose + NADP+ <=> D-Glucono-1,5-lactone + NADPH + H+ (R01521, EC 1.1.1.47). Catalysed by glucose 1-dehydrogenase: KYT87_24185.
- D-Ribose 1,5-bisphosphate => 5-Phospho-alpha-D-ribose 1-diphosphate. D-Ribose 1,5-bisphosphate + ATP <=> 5-Phospho-alpha-D-ribose 1-diphosphate + ADP (R06836, EC 2.7.4.23). Catalysed by ribose 1,5-bisphosphokinase: phnN (KYT87_22730).

Name of this pathway: Pentose phosphate pathway - Achromobacter sp. ES-001
KEGG pathway acha00030
Class: Metabolism > Carbohydrate metabolism

Modules complete in this genome:
- PRPP biosynthesis, ribose-5P => PRPP (M00005)
- Pentose phosphate pathway, non-oxidative phase, fructose-6P => ribose-5P (M00007)
